Cardiolipin Biosynthesis CL(i-13:0/i-15:0/i-18:0/18:2(9Z,11Z)) (SMP0058079, PW059004)

Organism: Homo sapiens
Category: Metabolite Pathway / Disease

Description
Cardiolipin (CL) is an important component of the inner mitochondrial membrane where it constitutes about 20% of the total lipid composition. It is essential for the optimal function of numerous enzymes that are involved in mitochondrial energy metabolism. (Wikipedia) Cardiolipin biosynthesis occurs mainly in the mitochondria, but there also exists an alternative synthesis route for CDP-diacylglycerol that takes place in the endoplasmic reticulum. This second route may supplement this pathway. All membrane-localized enzymes are coloured dark green in the image. First, dihydroxyacetone phosphate (or glycerone phosphate) from glycolysis is used by the cytosolic enzyme glycerol-3-phosphate dehydrogenase [NAD(+)] to synthesize sn-glycerol 3-phosphate. Second, the mitochondrial outer membrane enzyme glycerol-3-phosphate acyltransferase esterifies an acyl-group to the sn-1 position of sn-glycerol 3-phosphate to form 1-acyl-sn-glycerol 3-phosphate (lysophosphatidic acid or LPA). Third, the enzyme 1-acyl-sn-glycerol-3-phosphate acyltransferase converts LPA into phosphatidic acid (PA or 1,2-diacyl-sn-glycerol 3-phosphate) by esterifying an acyl-group to the sn-2 position of the glycerol backbone. PA is then transferred to the inner mitochondrial membrane to continue cardiolipin synthesis. Fourth, magnesium-dependent phosphatidate cytidylyltransferase catalyzes the conversion of PA into CDP-diacylglycerol. Fifth, CDP-diacylglycerol--glycerol-3-phosphate 3-phosphatidyltransferase synthesizes phosphatidylglycerophosphate (PGP). Sixth, phosphatidylglycerophosphatase and protein-tyrosine phosphatase dephosphorylates PGP to form phosphatidylglycerol (PG). Last, cardiolipin synthase catalyzes the synthesis of cardiolipin by transferring a phosphatidyl group from a second CDP-diacylglycerol to PG. It requires a divalent metal cation cofactor. Newly synthesized cardiolipins undergo remodeling, a process carried out by the enzyme tafazzin. A mutated tafazzin gene disrupts this post-synthetic remodeling and causes Barth syndrome (BTHS), an X-linked human disease (PMID: 16973164). BTHS patients seem to lack acyl specificity and consequently, many potential cardiolipin species can exist (PMID: 16226238).

Proteins
Phosphatidate cytidylyltransferase 2 (CDS2, O95674); Cardiolipin synthase (CRLS1, Q9UJA2); CDP-diacylglycerol--glycerol-3-phosphate 3-phosphatidyltransferase, mitochondrial (PGS1, Q32NB8); Glycerol-3-phosphate acyltransferase 1, mitochondrial (GPAM, Q9HCL2); Glycerol-3-phosphate dehydrogenase [NAD(+)], cytoplasmic (GPD1, P21695); Phosphatidylglycerophosphatase and protein-tyrosine phosphatase 1 (PTPMT1, Q8WUK0); 1-acyl-sn-glycerol-3-phosphate acyltransferase epsilon (AGPAT5, Q9NUQ2)

Metabolites
CDP-DG(i-13:0/i-15:0); CDP-DG(i-18:0/18:2(9Z,11Z)); CL(i-13:0/i-15:0/i-18:0/18:2(9Z,11Z)); Coenzyme A; Cytidine monophosphate; Cytidine triphosphate; Dihydroxyacetone phosphate; Glycerol 3-phosphate; Hydrogen Ion; Isopentadecanoyl-CoA; Isotridecanoyl-CoA; LPA(i-13:0/0:0); NAD; NADH; PA(i-13:0/i-15:0); PG(i-13:0/i-15:0); PGP(i-13:0/i-15:0); Phosphate; Pyrophosphate; Water

Reactions and transport
1. NADH + Dihydroxyacetone phosphate + Hydrogen Ion => NAD + Glycerol 3-phosphate; catalysed by Glycerol-3-phosphate dehydrogenase [NAD(+)], cytoplasmic (GPD1)
2. Isotridecanoyl-CoA + Glycerol 3-phosphate => Coenzyme A + LPA(i-13:0/0:0); catalysed by Glycerol-3-phosphate acyltransferase 1, mitochondrial (GPAM)
3. LPA(i-13:0/0:0) + Isopentadecanoyl-CoA => Coenzyme A + PA(i-13:0/i-15:0); catalysed by 1-acyl-sn-glycerol-3-phosphate acyltransferase epsilon (AGPAT5)
4. PA(i-13:0/i-15:0) + Cytidine triphosphate => CDP-DG(i-13:0/i-15:0) + Pyrophosphate; catalysed by Phosphatidate cytidylyltransferase 2 (CDS2); EC 2.7.7.41
5. CDP-DG(i-13:0/i-15:0) + Glycerol 3-phosphate => Cytidine monophosphate + PGP(i-13:0/i-15:0); catalysed by CDP-diacylglycerol--glycerol-3-phosphate 3-phosphatidyltransferase, mitochondrial (PGS1); EC 2.7.8.5
6. Water + PGP(i-13:0/i-15:0) => PG(i-13:0/i-15:0) + Phosphate; catalysed by Phosphatidylglycerophosphatase and protein-tyrosine phosphatase 1 (PTPMT1)
7. PG(i-13:0/i-15:0) + CDP-DG(i-18:0/18:2(9Z,11Z)) => Cytidine monophosphate + CL(i-13:0/i-15:0/i-18:0/18:2(9Z,11Z)); catalysed by Cardiolipin synthase (CRLS1)

Linked pathways
Glycolysis via Dihydroxyacetone phosphate

References
PMID 16678169, PMID 21173190, PMID 22409430, PMID 18238778, PMID 16460752, PMID 24549054, PMID 7772607, PMID 14702039, PMID 17974005